Organism: Saccharomyces cerevisiae S288C
Source: YMDB

Reactions of these enzymes among the pathway's metabolites
1. PA(10:0/20:1(11Z)) + Hydrogen Ion + Cytidine triphosphate => Pyrophosphate + CDP-DG(10:0/20:1(11Z)); enzyme: Phosphatidate cytidylyltransferase (CDS1), Phosphatidate cytidylyltransferase, mitochondrial (TAM41)
2. CDP-DG(10:0/20:1(11Z)) + Glycerol 3-phosphate => PGP(10:0/20:1(11Z)) + Hydrogen Ion + Cytidine monophosphate; enzyme: CDP-diacylglycerol--glycerol-3-phosphate 3-phosphatidyltransferase (PGS1)
3. PGP(10:0/20:1(11Z)) + Water => Phosphate + PG(10:0/20:1(11Z)); enzyme: Phosphatidylglycerophosphatase GEP4, mitochondrial (GEP4)
4. PG(10:0/20:1(11Z)) + CDP-DG(20:1(11Z)/22:1(9Z)) => Cytidine monophosphate + Hydrogen Ion + CL(10:0/20:1(11Z)/20:1(11Z)/22:1(9Z)); enzyme: Cardiolipin synthase (CRD1)
5. CL(10:0/20:1(11Z)/20:1(11Z)/22:1(9Z)) => 1-MLCL(0:0/16:0/16:0/16:0); enzyme: Cld1p (N1P9W4)
6. 2-MLCL(16:0/16:0/16:0/0:0) => CL(10:0/20:1(11Z)/20:1(11Z)/22:1(9Z)); enzyme: Taz1p (N1NWI7)

Proteins
Probable 1-acyl-sn-glycerol-3-phosphate acyltransferase (SLC1, YDL052C, P33333); Glycerol-3-phosphate O-acyltransferase 1 (GPT1, YBL011W, P32784); Glycerol-3-phosphate O-acyltransferase 2 (GPT2, YKR067W, P36148); Lysophospholipid acyltransferase (ALE1, YOR175C, Q08548); CDP-diacylglycerol--glycerol-3-phosphate 3-phosphatidyltransferase (PGS1, YCL004W, P25578); Phosphatidate cytidylyltransferase (CDS1, YBR029C, P38221); Cardiolipin synthase (CRD1, YDL142C, Q07560); Lipase 5 (TGL5, YOR081C, Q12043); Lipase 4 (TGL4, YKR089C, P36165); Phosphatidylglycerophosphatase GEP4, mitochondrial (GEP4, YHR100C, P38812); Taz1p (N1NWI7); Cld1p (N1P9W4); Mitochondrial distribution and morphology protein 35 (MDM35, YKL053C-A, O60200); Mitochondrial distribution and morphology protein 10 (MDM10, YAL010C, P18409); Maintenance of mitochondrial morphology protein 1 (MMM1, YLL006W, P41800); Mitochondrial distribution and morphology protein 34 (MDM34, YGL219C, P53083); Phosphatidate cytidylyltransferase, mitochondrial (TAM41, YGR046W, P53230); Protein UPS1, mitochondrial (UPS1, YLR193C, Q05776); Lysophosphatidic acid:oleoyl-CoA acyltransferase 1 (LOA1, YPR139C, Q06508); Mitochondrial distribution and morphology protein 12 (MDM12, YOL009C, Q92328)

Metabolites
Coenzyme A; Glycerol 3-phosphate; Pyrophosphate; LPA(16:0/0:0); Cytidine triphosphate; Palmityl-CoA; Dihydroxyacetone phosphate; Cytidine monophosphate; NADPH; NADP; hexadec-2-enoyl-CoA; palmitoyl-CoA; hydron; water; phosphate; PA(16:0/16:1(9Z)); CL(10:0/20:1(11Z)/20:1(11Z)/22:1(9Z)); 1-MLCL(0:0/16:0/16:0/16:0); 2-MLCL(16:0/16:0/16:0/0:0); CDP-DG(10:0/20:1(11Z)); CDP-DG(20:1(11Z)/22:1(9Z)); PA(10:0/20:1(11Z)); PGP(10:0/20:1(11Z)); PG(10:0/20:1(11Z)); Glycerone phosphate

Pathway: Cardiolipin Biosynthesis CL(10:0/20:1(11Z)/20:1(11Z)/22:1(9Z)) (PW005833)